# Nucleotide metabolism - Chlamydia muridarum Nigg3 clone G28.38.1
KEGG pathway cmg01232
Organism: Chlamydia muridarum Nigg3 clone G28.38.1 (Prokaryotes > Bacteria > Chlamydiota > Chlamydia)
Genes are placed on KEGG's reference pathway by orthology. The organism may not use every step.
Class: Pathway map

## Deoxyribonucleotide biosynthesis, ADP/GDP/CDP/UDP => dATP/dGTP/dCTP/dUTP (module M00053, complete in this genome)
(1) ADP => dADP. dADP + Thioredoxin disulfide + H2O <=> Thioredoxin + ADP (R02017, EC 1.17.4.1). Catalysed by ribonucleoside-diphosphate reductase alpha chain: NC81_01080; ribonucleoside-diphosphate reductase beta chain: NC81_01085.
(2) dADP <=> dATP. ATP + dADP <=> ADP + dATP (R01137, EC 2.7.4.6). Catalysed by nucleoside-diphosphate kinase: NC81_03990.
(3) New starting compound: GDP => dGDP. dGDP + Thioredoxin disulfide + H2O <=> GDP + Thioredoxin (R02019, EC 1.17.4.1). Catalysed by ribonucleoside-diphosphate reductase alpha chain: NC81_01080; ribonucleoside-diphosphate reductase beta chain: NC81_01085.
(4) dGDP <=> dGTP. ATP + dGDP <=> ADP + dGTP (R01857, EC 2.7.4.6). Catalysed by nucleoside-diphosphate kinase: NC81_03990.
(5) New starting compound: CDP => dCDP. dCDP + Thioredoxin disulfide + H2O <=> Thioredoxin + CDP (R02024, EC 1.17.4.1). Catalysed by ribonucleoside-diphosphate reductase alpha chain: NC81_01080; ribonucleoside-diphosphate reductase beta chain: NC81_01085.
(6) dCDP <=> dCTP. ATP + dCDP <=> ADP + dCTP (R02326, EC 2.7.4.6). Catalysed by nucleoside-diphosphate kinase: NC81_03990.
(7) New starting compound: UDP <=> dUDP. dUDP + Thioredoxin disulfide + H2O <=> Thioredoxin + UDP (R02018, EC 1.17.4.1). Catalysed by ribonucleoside-diphosphate reductase alpha chain: NC81_01080; ribonucleoside-diphosphate reductase beta chain: NC81_01085.
(8) dUDP <=> dUTP. ATP + dUDP <=> ADP + dUTP (R02331, EC 2.7.4.6). Catalysed by nucleoside-diphosphate kinase: NC81_03990.

## Guanine ribonucleotide biosynthesis, IMP => GDP,GTP (module M00050, complete in this genome)
(1) IMP => Xanthosine 5'-phosphate. IMP + NAD+ + H2O <=> Xanthosine 5'-phosphate + NADH + H+ (R01130, EC 1.1.1.205). Catalysed by IMP dehydrogenase: NC81_02205.
(2) Xanthosine 5'-phosphate => GMP. ATP + Xanthosine 5'-phosphate + Ammonia <=> AMP + Diphosphate + GMP (R01230, EC 6.3.5.2). Catalysed by GMP synthase (glutamine-hydrolysing): NC81_02200. Alternatively: ATP + Xanthosine 5'-phosphate + L-Glutamine + H2O <=> AMP + Diphosphate + GMP + L-Glutamate (R01231, EC 6.3.5.2). Catalysed by GMP synthase (glutamine-hydrolysing): NC81_02200.
(3) GMP <=> GDP. ATP + GMP <=> ADP + GDP (R00332, EC 2.7.4.8). Catalysed by guanylate kinase: NC81_01505.
(4) GDP <=> GTP. ATP + GDP <=> ADP + GTP (R00330, EC 2.7.4.6). Catalysed by nucleoside-diphosphate kinase: NC81_03990.

## Pyrimidine ribonucleotide biosynthesis, UMP => UDP/UTP,CDP/CTP (module M00052, complete in this genome)
(1) UMP <=> UDP. ATP + UMP <=> ADP + UDP (R00158, EC 2.7.4.22). Catalysed by uridylate kinase: NC81_00265.
(2) UDP <=> UTP. ATP + UDP <=> ADP + UTP (R00156, EC 2.7.4.6). Catalysed by nucleoside-diphosphate kinase: NC81_03990.
(3) UTP => CTP. ATP + UTP + Ammonia <=> ADP + Orthophosphate + CTP (R00571, EC 6.3.4.2). Catalysed by CTP synthase: pyrG (NC81_02275). Alternatively: ATP + UTP + L-Glutamine + H2O <=> ADP + Orthophosphate + CTP + L-Glutamate (R00573, EC 6.3.4.2). Catalysed by CTP synthase: pyrG.
(4) CTP <=> CDP. ATP + CDP <=> ADP + CTP (R00570, EC 2.7.4.6). Catalysed by nucleoside-diphosphate kinase: NC81_03990.

## Pyrimidine deoxyribonucleotide biosynthesis, UDP => dTTP (module M00938, partly present)
(1) UDP <=> dUDP. Reaction R02018 (NC81_01080, NC81_01085), as in step 7 of module M00053.
(2) dUDP <=> dUTP. Reaction R02331 (NC81_03990), as in step 8 of module M00053.
(3) dUTP => dUMP. dUTP + H2O <=> dUMP + Diphosphate (R02100, EC 3.6.1.23). Catalysed by dUTP diphosphatase: NC81_02855.
(4) dUMP => dTMP. Reaction R02101 or R06613. No gene is listed for this step.
(5) dTMP => dTDP. ATP + dTMP <=> ADP + dTDP (R02094, EC 2.7.4.9). Catalysed by dTMP kinase: NC81_02300.
(6) dTDP <=> dTTP. ATP + dTDP <=> ADP + dTTP (R02093, EC 2.7.4.6). Catalysed by nucleoside-diphosphate kinase: NC81_03990.

## Adenine ribonucleotide degradation, AMP => Urate (module M00958, partly present)
(1) AMP => IMP. Reaction R00181. No gene is listed for this step.
(2) IMP => Inosine. IMP + H2O <=> Inosine + Orthophosphate (R01126, EC 3.1.3.5). Catalysed by 5'/3'-nucleotidase: NC81_02470.
(3) From the substrate of step 1: AMP => Adenosine. AMP + H2O <=> Adenosine + Orthophosphate (R00183, EC 3.1.3.5). Catalysed by 5'/3'-nucleotidase: NC81_02470.
(4) Adenosine => Inosine. Adenosine + H2O <=> Inosine + Ammonia (R01560, EC 3.5.4.4). Catalysed by purine-nucleoside/S-methyl-5'-thioadenosine phosphorylase / adenosine deaminase: NC81_01635.
(5) Inosine <=> Hypoxanthine. Inosine + Orthophosphate <=> Hypoxanthine + alpha-D-Ribose 1-phosphate (R01863, EC 2.4.2.1). Catalysed by purine-nucleoside/S-methyl-5'-thioadenosine phosphorylase / adenosine deaminase: NC81_01635.
(6) Hypoxanthine => Xanthine. Reaction R01768 or R01769. No gene is listed for this step.
(7) Xanthine => Urate. Reaction R02103 or R02107. No gene is listed for this step.

## Adenine ribonucleotide biosynthesis, IMP => ADP,ATP (module M00049, partly present)
(1) IMP => N6-(1,2-Dicarboxyethyl)-AMP. Reaction R01135. No gene is listed for this step.
(2) N6-(1,2-Dicarboxyethyl)-AMP => AMP. Reaction R01083. No gene is listed for this step.
(3) AMP <=> ADP. ATP + AMP <=> 2 ADP (R00127, EC 2.7.4.3). Catalysed by adenylate kinase: NC81_02005.
(4) ADP <=> ATP. ATP + NDP <=> ADP + Nucleoside triphosphate (R00331, EC 2.7.4.6). Catalysed by nucleoside-diphosphate kinase: NC81_03990.

## Guanine ribonucleotide degradation, GMP => Urate (module M00959, partly present)
(1) GMP => Guanosine. GMP + H2O <=> Guanosine + Orthophosphate (R01227, EC 3.1.3.5). Catalysed by 5'/3'-nucleotidase: NC81_02470.
(2) Guanosine <=> Guanine. Guanosine + Orthophosphate <=> Guanine + alpha-D-Ribose 1-phosphate (R02147, EC 2.4.2.1). Catalysed by purine-nucleoside/S-methyl-5'-thioadenosine phosphorylase / adenosine deaminase: NC81_01635.
(3) Guanine => Xanthine. Reaction R01676. No gene is listed for this step.
(4) Xanthine => Urate. Reaction R02103 or R02107. No gene is listed for this step.

## Further reactions
  AMP => Adenine. AMP + H2O <=> Adenine + D-Ribose 5-phosphate (R00182, EC 3.2.2.4). Catalysed by AMP nucleosidase: NC81_00695.
  dGMP => Deoxyguanosine. dGMP + H2O <=> Deoxyguanosine + Orthophosphate (R01968, EC 3.1.3.5). Catalysed by 5'/3'-nucleotidase: NC81_02470.
  dGMP <=> dGDP. ATP + dGMP <=> ADP + dGDP (R02090, EC 2.7.4.8). Catalysed by guanylate kinase: NC81_01505.
  Uracil => UMP. UMP + Diphosphate <=> Uracil + 5-Phospho-alpha-D-ribose 1-diphosphate (R00966, EC 2.4.2.9). Catalysed by uracil phosphoribosyltransferase: NC81_04230.
  UMP => Uridine. UMP + H2O <=> Uridine + Orthophosphate (R00963, EC 3.1.3.5). Catalysed by 5'/3'-nucleotidase: NC81_02470.
  CMP => Cytidine. CMP + H2O <=> Cytidine + Orthophosphate (R00511, EC 3.1.3.5). Catalysed by 5'/3'-nucleotidase: NC81_02470.
  CMP <=> CDP. ATP + CMP <=> ADP + CDP (R00512, EC 2.7.4.25). Catalysed by CMP/dCMP kinase: NC81_03725.
  dUMP => dUDP. ATP + dUMP <=> ADP + dUDP (R02098, EC 2.7.4.9). Catalysed by dTMP kinase: NC81_02300.
  dUMP => Deoxyuridine. dUMP + H2O <=> Deoxyuridine + Orthophosphate (R02102, EC 3.1.3.5). Catalysed by 5'/3'-nucleotidase: NC81_02470.
  dCMP => Deoxycytidine. dCMP + H2O <=> Deoxycytidine + Orthophosphate (R01664, EC 3.1.3.5). Catalysed by 5'/3'-nucleotidase: NC81_02470.
  dCMP <=> dCDP. ATP + dCMP <=> ADP + dCDP (R01665, EC 2.7.4.25). Catalysed by CMP/dCMP kinase: NC81_03725.
  dCTP => dUTP. dCTP + H2O <=> dUTP + Ammonia (R02325, EC 3.5.4.13). Catalysed by dCTP deaminase: NC81_01550.
  dTMP => Thymidine. dTMP + H2O <=> Thymidine + Orthophosphate (R01569, EC 3.1.3.5). Catalysed by 5'/3'-nucleotidase: NC81_02470.
  dTTP => dTMP. dTTP + H2O <=> dTMP + Diphosphate (R11323, EC 3.6.1.-). Catalysed by nucleoside triphosphate pyrophosphatase: NC81_03175.
  Adenosine <=> Adenine. Adenosine + Orthophosphate <=> Adenine + alpha-D-Ribose 1-phosphate (R01561, EC 2.4.2.1). Catalysed by purine-nucleoside/S-methyl-5'-thioadenosine phosphorylase / adenosine deaminase: NC81_01635.
  Xanthosine 5'-phosphate => Xanthosine. Xanthosine 5'-phosphate + H2O <=> Xanthosine + Orthophosphate (R02719, EC 3.1.3.5). Catalysed by 5'/3'-nucleotidase: NC81_02470.
  UTP => UMP. UTP + H2O <=> UMP + Diphosphate (R00662, EC 3.6.1.-). Catalysed by nucleoside triphosphate pyrophosphatase: NC81_03175.
  CTP => CMP. CTP + H2O <=> CMP + Diphosphate (R00515, EC 3.6.1.-). Catalysed by nucleoside triphosphate pyrophosphatase: NC81_03175.
  XTP => Xanthosine 5'-phosphate. XTP + H2O <=> Xanthosine 5'-phosphate + Diphosphate (R02720, EC 3.6.1.66). Catalysed by XTP/dITP diphosphohydrolase: NC81_04540.
  dIDP <=> dITP. ATP + dIDP <=> ADP + dITP (R03530, EC 2.7.4.6). Catalysed by nucleoside-diphosphate kinase: NC81_03990.
  dITP => 2'-Deoxyinosine 5'-phosphate. dITP + H2O <=> 2'-Deoxyinosine 5'-phosphate + Diphosphate (R03531, EC 3.6.1.66). Catalysed by XTP/dITP diphosphohydrolase: NC81_04540.
  2'-Deoxyinosine 5'-phosphate => Deoxyinosine. 2'-Deoxyinosine 5'-phosphate + H2O <=> Deoxyinosine + Orthophosphate (R12958, EC 3.1.3.5). Catalysed by 5'/3'-nucleotidase: NC81_02470.
  IDP <=> ITP. ATP + IDP <=> ADP + ITP (R00722, EC 2.7.4.6). Catalysed by nucleoside-diphosphate kinase: NC81_03990.
  dAMP <=> dADP. ATP + dAMP <=> ADP + dADP (R01547, EC 2.7.4.3). Catalysed by adenylate kinase: NC81_02005.
  dAMP => Deoxyadenosine. dAMP + H2O <=> Deoxyadenosine + Orthophosphate (R02088, EC 3.1.3.5). Catalysed by 5'/3'-nucleotidase: NC81_02470.

## Modules complete in this genome
  Guanine ribonucleotide biosynthesis, IMP => GDP,GTP (M00050)
  Pyrimidine ribonucleotide biosynthesis, UMP => UDP/UTP,CDP/CTP (M00052)
  Deoxyribonucleotide biosynthesis, ADP/GDP/CDP/UDP => dATP/dGTP/dCTP/dUTP (M00053)
